Cardiolipin Biosynthesis CL(i-13:0/a-15:0/a-21:0/24:0) (SMP0364213)

Organism: Homo sapiens
Category: Metabolite Pathway / Metabolic

Summary
Cardiolipin (CL) is an important component of the inner mitochondrial membrane where it constitutes about 20% of the total lipid composition. It is essential for the optimal function of numerous enzymes that are involved in mitochondrial energy metabolism (Wikipedia). Cardiolipin biosynthesis occurs mainly in the mitochondria, but there also exists an alternative synthesis route for CDP-diacylglycerol that takes place in the endoplasmic reticulum. This second route may supplement this pathway. All membrane-localized enzymes are coloured dark green in the image. First, dihydroxyacetone phosphate (or glycerone phosphate) from glycolysis is used by the cytosolic enzyme glycerol-3-phosphate dehydrogenase [NAD(+)] to synthesize sn-glycerol 3-phosphate. Second, the mitochondrial outer membrane enzyme glycerol-3-phosphate acyltransferase esterifies an acyl-group to the sn-1 position of sn-glycerol 3-phosphate to form 1-acyl-sn-glycerol 3-phosphate (lysophosphatidic acid or LPA). Third, the enzyme 1-acyl-sn-glycerol-3-phosphate acyltransferase converts LPA into phosphatidic acid (PA or 1,2-diacyl-sn-glycerol 3-phosphate) by esterifying an acyl-group to the sn-2 position of the glycerol backbone. PA is then transferred to the inner mitochondrial membrane to continue cardiolipin synthesis. Fourth, magnesium-dependent phosphatidate cytidylyltransferase catalyzes the conversion of PA into CDP-diacylglycerol. Fifth, CDP-diacylglycerol--glycerol-3-phosphate 3-phosphatidyltransferase synthesizes phosphatidylglycerophosphate (PGP). Sixth, phosphatidylglycerophosphatase and protein-tyrosine phosphatase dephosphorylates PGP to form phosphatidylglycerol (PG). Last, cardiolipin synthase catalyzes the synthesis of cardiolipin by transferring a phosphatidyl group from a second CDP-diacylglycerol to PG. It requires a divalent metal cation cofactor.

Proteins
Glycerol-3-phosphate dehydrogenase [NAD(+)], cytoplasmic (GPD1, P21695); 1-Acyl-sn-glycerol-3-phosphate acyltransferase epsilon (AGPAT5, Q9NUQ2); Phosphatidate cytidylyltransferase 2 (CDS2, O95674); CDP-diacylglycerol--glycerol-3-phosphate 3-phosphatidyltransferase, mitochondrial (PGS1, Q32NB8); Phosphatidylglycerophosphatase and protein-tyrosine phosphatase 1 (PTPMT1, Q8WUK0); Cardiolipin synthase (CRLS1, Q9UJA2); Glycerol-3-phosphate acyltransferase

Genes in the diagram
GPAM

Metabolites
Anteisopentadecanoyl-CoA; CDP-DG(i-13:0/a-15:0); Coenzyme A; Cytidine monophosphate; Cytidine triphosphate; Dihydroxyacetone phosphate; Glycerol 3-phosphate; Hydrogen Ion; Isotridecanoyl-CoA; LysoPA(i-13:0/0:0); NAD; NADH; PA(i-13:0/a-15:0); PG(16:0/16:0); PGP(i-13:0/a-15:0); Phosphate; Pyrophosphate; Water

Reactions among these elements
1. Dihydroxyacetone phosphate + NADH => Glycerol 3-phosphate + NAD; enzyme: Glycerol-3-phosphate dehydrogenase [NAD(+)], cytoplasmic (GPD1)
2. Isotridecanoyl-CoA + Glycerol 3-phosphate => Coenzyme A + LysoPA(i-13:0/0:0); enzyme: Glycerol-3-phosphate acyltransferase (GPAM)
3. LysoPA(i-13:0/0:0) + Anteisopentadecanoyl-CoA => PA(i-13:0/a-15:0) + Coenzyme A; enzyme: 1-Acyl-sn-glycerol-3-phosphate acyltransferase epsilon (AGPAT5)
4. Cytidine triphosphate + PA(i-13:0/a-15:0) => Pyrophosphate + CDP-DG(i-13:0/a-15:0); enzyme: Phosphatidate cytidylyltransferase 2 (CDS2)
5. CDP-DG(i-13:0/a-15:0) + Glycerol 3-phosphate => PGP(i-13:0/a-15:0) + Cytidine monophosphate; enzyme: CDP-diacylglycerol--glycerol-3-phosphate 3-phosphatidyltransferase, mitochondrial (PGS1)

References
PMID 16678169, PMID 21173190, PMID 22409430, PMID 18238778, PMID 24549054, PMID 7772607, PMID 14702039, PMID 17974005